Fatty acid synthesis in Streptococcus agalactiae GB00083
Subsystem of AGORA2 Streptococcus agalactiae GB00083, a genome-scale metabolic model of Streptococcus agalactiae GB00083, version 2.01. It holds 120 reactions and 9 genes.

- 10-methyl-undecanoyl-ACP + proton + Malonyl-[acyl-carrier protein] => 12-methyl-3-oxo-tridecanoyl-ACP + acyl carrier protein + Carbon dioxide in the cytosol. 10-methyl-undecanoyl-ACPmalonyl-[acyl-carrier-protein] C-acyltransferase (decarboxylating) (EC 2.3.1.41), encoded by (SAG0307_RS111110 or SAG0307_RS114930) and SAG0307_RS114955. MetaNetX MNXR47572.
- 12-methyl-3-oxo-tridecanoyl-ACP + proton + Nicotinamide adenine dinucleotide phosphate - reduced <=> 12-methyl-3-hydroxy-tridecanoyl-ACP + Nicotinamide adenine dinucleotide phosphate in the cytosol. 12-methyl-3-oxo-tridecanoyl-ACPNADP+ oxidoreductase (EC 1.1.1.100), encoded by SAG0307_RS111075 or SAG0307_RS114935. MetaNetX MNXR27700.
- 12-methyl-tridecanoyl-ACP + proton + Malonyl-[acyl-carrier protein] => 14-methyl-3-oxo-pentadecanoyl-ACP + acyl carrier protein + Carbon dioxide in the cytosol. 12-methyl-tridecanoyl-ACPmalonyl-[acyl-carrier-protein] C-acyltransferase (decarboxylating) (EC 2.3.1.41), encoded by SAG0307_RS114955 and (SAG0307_RS111110 or SAG0307_RS114930). MetaNetX MNXR47573.
- 14-methyl-3-oxo-pentadecanoyl-ACP + proton + Nicotinamide adenine dinucleotide phosphate - reduced <=> 14-methyl-3-hydroxy-pentadecanoyl-ACP + Nicotinamide adenine dinucleotide phosphate in the cytosol. 14-methyl-3-oxo-pentadecanoyl-ACPNADP+ oxidoreductase (EC 1.1.1.100), encoded by SAG0307_RS114935 or SAG0307_RS111075. MetaNetX MNXR27704.
- 2-methylpropionyl-ACP,isobutyryl-ACP + proton + Malonyl-[acyl-carrier protein] => 4-methyl-3-oxo-pentanoyl-ACP + acyl carrier protein + Carbon dioxide in the cytosol. 2-methylpropionyl-ACPmalonyl-[acyl-carrier-protein] C-acyltransferase (decarboxylating) (EC 2.3.1.41), encoded by SAG0307_RS114955 and (SAG0307_RS114930 or SAG0307_RS111110). MetaNetX MNXR47568.
- 4-methyl-3-oxo-pentanoyl-ACP + proton + Nicotinamide adenine dinucleotide phosphate - reduced <=> 4-methyl-3-hydroxy-pentanoyl-ACP + Nicotinamide adenine dinucleotide phosphate in the cytosol. 4-methyl-3-oxo-pentanoyl-ACPNADP+ oxidoreductase (EC 1.1.1.100), encoded by SAG0307_RS111075 or SAG0307_RS114935. MetaNetX MNXR27684.
- 3-methylbutanoyl-ACP,isovaleryl-ACP + proton + Malonyl-[acyl-carrier protein] => 5-methyl-3-oxo-hexanoyl-ACP + acyl carrier protein + Carbon dioxide in the cytosol. 3-methylbutanoyl-ACPmalonyl-[acyl-carrier-protein] C-acyltransferase (decarboxylating) (EC 2.3.1.41), encoded by SAG0307_RS114955 and (SAG0307_RS114930 or SAG0307_RS111110). MetaNetX MNXR47561.
- 5-methyl-3-oxo-hexanoyl-ACP + proton + Nicotinamide adenine dinucleotide phosphate - reduced <=> 5-methyl-3-hydroxy-hexanoyl-ACP + Nicotinamide adenine dinucleotide phosphate in the cytosol. 5-methyl-3-oxo-hexanoyl-ACPNADP+ oxidoreductase (EC 1.1.1.100), encoded by SAG0307_RS114935 or SAG0307_RS111075. MetaNetX MNXR27659.
- 5-methyl-3-hydroxy-hexanoyl-ACP => 5-methyl-trans-hex-2-enoyl-ACP + Water in the cytosol. 5-methyl-3-hydroxy-hexanoyl-ACP hydro-lyase (EC 4.2.1.59), no gene assigned. MetaNetX MNXR27660.
- 5-methyl-trans-hex-2-enoyl-ACP + proton + Nicotinamide adenine dinucleotide phosphate - reduced => 5-methyl-hexanoyl-ACP + Nicotinamide adenine dinucleotide phosphate in the cytosol. 5mthex2eACP[c][e]:nad[c]P+ oxidoreductase (A-specific) (EC 1.3.1.10), no gene assigned. MetaNetX MNXR27661.
- 5-methyl-hexanoyl-ACP + proton + Malonyl-[acyl-carrier protein] => 7-methyl-3-oxo-octanoyl-ACP + acyl carrier protein + Carbon dioxide in the cytosol. 5-methyl-hexanoyl-ACPmalonyl-[acyl-carrier-protein] C-acyltransferase (decarboxylating) (EC 2.3.1.41), encoded by SAG0307_RS114955 and (SAG0307_RS111110 or SAG0307_RS114930). MetaNetX MNXR47562.
- 7-methyl-3-oxo-octanoyl-ACP + proton + Nicotinamide adenine dinucleotide phosphate - reduced <=> 7-methyl-3-hydroxy-octanoyl-ACP + Nicotinamide adenine dinucleotide phosphate in the cytosol. 7-methyl-3-oxo-octanoyl-ACPNADP+ oxidoreductase (EC 1.1.1.100), encoded by SAG0307_RS114935 or SAG0307_RS111075. MetaNetX MNXR27663.
- 7-methyl-3-hydroxy-octanoyl-ACP => 7-methyl-trans-oct-2-enoyl-ACP + Water in the cytosol. 7-methyl-3-hydroxy-octanoyl-ACP hydro-lyase (EC 4.2.1.59), no gene assigned. MetaNetX MNXR27664.
- 7-methyl-trans-oct-2-enoyl-ACP + proton + Nicotinamide adenine dinucleotide phosphate - reduced => 7-methyl-octanoyl-ACP + Nicotinamide adenine dinucleotide phosphate in the cytosol. 7mtoct2eACP[c][e]:nad[c]P+ oxidoreductase (A-specific) (EC 1.3.1.10), no gene assigned. MetaNetX MNXR27665.
- 7-methyl-octanoyl-ACP + proton + Malonyl-[acyl-carrier protein] => 9-methyl-3-oxo-decanoyl-ACP + acyl carrier protein + Carbon dioxide in the cytosol. 7-methyl-octanoyl-ACPmalonyl-[acyl-carrier-protein] C-acyltransferase (decarboxylating) (EC 2.3.1.41), encoded by (SAG0307_RS114930 or SAG0307_RS111110) and SAG0307_RS114955. MetaNetX MNXR47563.
- 9-methyl-3-oxo-decanoyl-ACP + proton + Nicotinamide adenine dinucleotide phosphate - reduced <=> 9-methyl-3-hydroxy-decanoyl-ACP + Nicotinamide adenine dinucleotide phosphate in the cytosol. 9-methyl-3-oxo-decanoyl-ACPNADP+ oxidoreductase (EC 1.1.1.100), encoded by SAG0307_RS111075 or SAG0307_RS114935. MetaNetX MNXR27667.
- 9-methyl-3-hydroxy-decanoyl-ACP => 9-methyl-trans-dec-2-enoyl-ACP + Water in the cytosol. 9-methyl-3-hydroxy-decanoyl-ACP hydro-lyase (EC 4.2.1.59), no gene assigned. MetaNetX MNXR27668.
- 9-methyl-trans-dec-2-enoyl-ACP + proton + Nicotinamide adenine dinucleotide - reduced => 9-methyl-decanoyl-ACP + Nicotinamide adenine dinucleotide in the cytosol. 9-methyl-trans-dec-2-enoyl-ACPNAD+ oxidoreductase (A-specific) (EC 1.3.1.9), no gene assigned. MetaNetX MNXR27715.
- 9-methyl-decanoyl-ACP + proton + Malonyl-[acyl-carrier protein] => 11-methyl-3-oxo-dodecanoyl-ACP + acyl carrier protein + Carbon dioxide in the cytosol. 9-methyl-decanoyl-ACPmalonyl-[acyl-carrier-protein] C-acyltransferase (decarboxylating) (EC 2.3.1.41), encoded by (SAG0307_RS114930 or SAG0307_RS111110) and SAG0307_RS114955. MetaNetX MNXR47564.
- 11-methyl-3-oxo-dodecanoyl-ACP + proton + Nicotinamide adenine dinucleotide phosphate - reduced <=> 11-methyl-3-hydroxy-dodecanoyl-ACP + Nicotinamide adenine dinucleotide phosphate in the cytosol. 11-methyl-3-oxo-dodecanoyl-ACPNADP+ oxidoreductase (EC 1.1.1.100), encoded by SAG0307_RS114935 or SAG0307_RS111075. MetaNetX MNXR27671.
- 11-methyl-3-hydroxy-dodecanoyl-ACP => 11-methyl-trans-dodec-2-enoyl-ACP + Water in the cytosol. 11-methyl-3-hydroxy-dodecanoyl-ACP hydro-lyase (EC 4.2.1.59), no gene assigned. MetaNetX MNXR27672.
- 11-methyl-trans-dodec-2-enoyl-ACP + proton + Nicotinamide adenine dinucleotide - reduced => 11-methyl-dodecanoyl-ACP + Nicotinamide adenine dinucleotide in the cytosol. 11-methyl-trans-dodec-2-enoyl-ACPNAD+ oxidoreductase (A-specific) (EC 1.3.1.9), no gene assigned. MetaNetX MNXR27716.
- 11-methyl-dodecanoyl-ACP + proton + Malonyl-[acyl-carrier protein] => 13-methyl-3-oxo-tetra-decanoyl-ACP + acyl carrier protein + Carbon dioxide in the cytosol. 11-methyl-dodecanoyl-ACPmalonyl-[acyl-carrier-protein] C-acyltransferase (decarboxylating) (EC 2.3.1.41), encoded by (SAG0307_RS114930 or SAG0307_RS111110) and SAG0307_RS114955. MetaNetX MNXR47565.
- 13-methyl-3-oxo-tetra-decanoyl-ACP + proton + Nicotinamide adenine dinucleotide phosphate - reduced <=> 13-methyl-3-hydroxy-tetra-decanoyl-ACP + Nicotinamide adenine dinucleotide phosphate in the cytosol. 13-methyl-3-oxo-tetra-decanoyl-ACPNADP+ oxidoreductase (EC 1.1.1.100), encoded by SAG0307_RS114935 or SAG0307_RS111075. MetaNetX MNXR27675.
- 13-methyl-3-hydroxy-tetra-decanoyl-ACP => 13-methyl-trans-tetra-dec-2-enoyl-ACP + Water in the cytosol. 13-methyl-3-hydroxy-tetra-decanoyl-ACP hydro-lyase (EC 4.2.1.59), no gene assigned. MetaNetX MNXR27676.
- 13-methyl-trans-tetra-dec-2-enoyl-ACP + proton + Nicotinamide adenine dinucleotide - reduced => 13-methyl-tetra-decanoyl-ACP + Nicotinamide adenine dinucleotide in the cytosol. 13-methyl-trans-tetra-dec-2-enoyl-ACPNAD+ oxidoreductase (A-specific) (EC 1.3.1.9), no gene assigned. MetaNetX MNXR27717.
- 13-methyl-tetra-decanoyl-ACP + proton + Malonyl-[acyl-carrier protein] => 15-methyl-3-oxo-hexa-decanoyl-ACP + acyl carrier protein + Carbon dioxide in the cytosol. 13-methyl-tetra-decanoyl-ACPmalonyl-[acyl-carrier-protein] C-acyltransferase (decarboxylating) (EC 2.3.1.41), encoded by (SAG0307_RS111110 or SAG0307_RS114930) and SAG0307_RS114955. MetaNetX MNXR47566.
- 15-methyl-3-oxo-hexa-decanoyl-ACP + proton + Nicotinamide adenine dinucleotide phosphate - reduced <=> 15-methyl-3-hydroxy-hexa-decanoyl-ACP + Nicotinamide adenine dinucleotide phosphate in the cytosol. 15-methyl-3-oxo-hexa-decanoyl-ACPNADP+ oxidoreductase (EC 1.1.1.100), encoded by SAG0307_RS114935 or SAG0307_RS111075. MetaNetX MNXR27679.
- 15-methyl-3-hydroxy-hexa-decanoyl-ACP => 15-methyl-trans-hexa-dec-2-enoyl-ACP + Water in the cytosol. 15-methyl-3-hydroxy-hexa-decanoyl-ACP hydro-lyase (EC 4.2.1.59), no gene assigned. MetaNetX MNXR27680.
- 15-methyl-trans-hexa-dec-2-enoyl-ACP + proton + Nicotinamide adenine dinucleotide phosphate - reduced => 15-methyl-hexa-decanoyl-ACP + Nicotinamide adenine dinucleotide phosphate in the cytosol. 15mtpalm2eACP[c][e]:nad[c]P+ oxidoreductase (A-specific) (EC 1.3.1.10), no gene assigned. MetaNetX MNXR27681.
- 2-methylbutanoyl-ACP,2-methylbutyryl-ACP + proton + Malonyl-[acyl-carrier protein] => 4-methyl-3-oxo-hexanoyl-ACP + acyl carrier protein + Carbon dioxide in the cytosol. 4-methyl-3-oxo-hexanoyl-ACPmalonyl-[acyl-carrier-protein] C-acyltransferase (decarboxylating) (EC 2.3.1.41), encoded by SAG0307_RS114955 and (SAG0307_RS111110 or SAG0307_RS114930). MetaNetX MNXR47554.
- 4-methyl-3-oxo-hexanoyl-ACP + proton + Nicotinamide adenine dinucleotide phosphate - reduced <=> 4-methyl-3-hydroxy-hexanoyl-ACP + Nicotinamide adenine dinucleotide phosphate in the cytosol. 4-methyl-3-oxo-hexanoyl-ACPNADP+ oxidoreductase (EC 1.1.1.100), encoded by SAG0307_RS111075 or SAG0307_RS114935. MetaNetX MNXR27634.
- 4-methyl-3-hydroxy-hexanoyl-ACP => 4-methyl-trans-hex-2-enoyl-ACP + Water in the cytosol. 4-methyl-3-hydroxy-hexanoyl-ACP hydro-lyase (EC 4.2.1.59), no gene assigned. MetaNetX MNXR27635.
- 4-methyl-trans-hex-2-enoyl-ACP + proton + Nicotinamide adenine dinucleotide phosphate - reduced => 4-methyl-hexanoyl-ACP + Nicotinamide adenine dinucleotide phosphate in the cytosol. 4mthex2eACP[c][e]:nad[c]P+ oxidoreductase (A-specific) (EC 1.3.1.10), no gene assigned. MetaNetX MNXR27636.
- 4-methyl-hexanoyl-ACP + proton + Malonyl-[acyl-carrier protein] => 6-methyl-3-oxo-octanoyl-ACP + acyl carrier protein + Carbon dioxide in the cytosol. 4-methyl-hexanoyl-ACPmalonyl-[acyl-carrier-protein] C-acyltransferase (decarboxylating) (EC 2.3.1.41), encoded by SAG0307_RS114955 and (SAG0307_RS114930 or SAG0307_RS111110). MetaNetX MNXR47555.
- 6-methyl-3-oxo-octanoyl-ACP + proton + Nicotinamide adenine dinucleotide phosphate - reduced <=> 6-methyl-3-hydroxy-octanoyl-ACP + Nicotinamide adenine dinucleotide phosphate in the cytosol. 6-methyl-3-oxo-octanoyl-ACPNADP+ oxidoreductase (EC 1.1.1.100), encoded by SAG0307_RS114935 or SAG0307_RS111075. MetaNetX MNXR27638.
- 6-methyl-3-hydroxy-octanoyl-ACP => 6-methyl-trans-oct-2-enoyl-ACP + Water in the cytosol. 6-methyl-3-hydroxy-octanoyl-ACP hydro-lyase (EC 4.2.1.59), no gene assigned. MetaNetX MNXR27639.
- 6-methyl-trans-oct-2-enoyl-ACP + proton + Nicotinamide adenine dinucleotide - reduced => 6-methyl-octanoyl-ACP + Nicotinamide adenine dinucleotide in the cytosol. 6-methyl-trans-oct-2-enoyl-ACPNAD+ oxidoreductase (A-specific) (EC 1.3.1.9), no gene assigned. MetaNetX MNXR27708.
- 6-methyl-octanoyl-ACP + proton + Malonyl-[acyl-carrier protein] => 8-methyl-3-oxo-decanoyl-ACP + acyl carrier protein + Carbon dioxide in the cytosol. 6-methyl-octanoyl-ACPmalonyl-[acyl-carrier-protein] C-acyltransferase (decarboxylating) (EC 2.3.1.41), encoded by SAG0307_RS114955 and (SAG0307_RS111110 or SAG0307_RS114930). MetaNetX MNXR47556.
- 8-methyl-3-oxo-decanoyl-ACP + proton + Nicotinamide adenine dinucleotide phosphate - reduced <=> 8-methyl-3-hydroxy-decanoyl-ACP + Nicotinamide adenine dinucleotide phosphate in the cytosol. 8-methyl-3-oxo-decanoyl-ACPNADP+ oxidoreductase (EC 1.1.1.100), encoded by SAG0307_RS111075 or SAG0307_RS114935. MetaNetX MNXR27642.
- 8-methyl-3-hydroxy-decanoyl-ACP => 8-methyl-trans-dec-2-enoyl-ACP + Water in the cytosol. 8-methyl-3-hydroxy-decanoyl-ACP hydro-lyase (EC 4.2.1.59), no gene assigned. MetaNetX MNXR27643.
- 8-methyl-trans-dec-2-enoyl-ACP + proton + Nicotinamide adenine dinucleotide - reduced => 8-methyl-decanoyl-ACP + Nicotinamide adenine dinucleotide in the cytosol. 8-methyl-trans-dec-2-enoyl-ACPNAD+ oxidoreductase (A-specific) (EC 1.3.1.9), no gene assigned. MetaNetX MNXR27709.
- 8-methyl-decanoyl-ACP + proton + Malonyl-[acyl-carrier protein] => 10-methyl-3-oxo-dodecanoyl-ACP + acyl carrier protein + Carbon dioxide in the cytosol. 8-methyl-decanoyl-ACPmalonyl-[acyl-carrier-protein] C-acyltransferase (decarboxylating) (EC 2.3.1.41), encoded by (SAG0307_RS114930 or SAG0307_RS111110) and SAG0307_RS114955. MetaNetX MNXR47557.
- 10-methyl-3-oxo-dodecanoyl-ACP + proton + Nicotinamide adenine dinucleotide phosphate - reduced <=> 10-methyl-3-hydroxy-dodecanoyl-ACP + Nicotinamide adenine dinucleotide phosphate in the cytosol. 10-methyl-3-oxo-dodecanoyl-ACPNADP+ oxidoreductase (EC 1.1.1.100), encoded by SAG0307_RS114935 or SAG0307_RS111075. MetaNetX MNXR27646.
- 10-methyl-3-hydroxy-dodecanoyl-ACP => 10-methyl-trans-dodec-2-enoyl-ACP + Water in the cytosol. 10-methyl-3-hydroxy-dodecanoyl-ACP hydro-lyase (EC 4.2.1.59), no gene assigned. MetaNetX MNXR27647.
- 10-methyl-trans-dodec-2-enoyl-ACP + proton + Nicotinamide adenine dinucleotide phosphate - reduced => 10-methyl-dodecanoyl-ACP + Nicotinamide adenine dinucleotide phosphate in the cytosol. 10mtddec2eACP[c][e]:nad[c]P+ oxidoreductase (A-specific) (EC 1.3.1.10), no gene assigned. MetaNetX MNXR27648.
- 10-methyl-dodecanoyl-ACP + proton + Malonyl-[acyl-carrier protein] => 12-methyl-3-oxo-tetra-decanoyl-ACP + acyl carrier protein + Carbon dioxide in the cytosol. 10-methyl-dodecanoyl-ACPmalonyl-[acyl-carrier-protein] C-acyltransferase (decarboxylating) (EC 2.3.1.41), encoded by SAG0307_RS114955 and (SAG0307_RS114930 or SAG0307_RS111110). MetaNetX MNXR47558.
- 12-methyl-3-oxo-tetra-decanoyl-ACP + proton + Nicotinamide adenine dinucleotide phosphate - reduced <=> 12-methyl-3-hydroxy-tetra-decanoyl-ACP + Nicotinamide adenine dinucleotide phosphate in the cytosol. 12-methyl-3-oxo-tetra-decanoyl-ACPNADP+ oxidoreductase (EC 1.1.1.100), encoded by SAG0307_RS111075 or SAG0307_RS114935. MetaNetX MNXR27650.
- 12-methyl-3-hydroxy-tetra-decanoyl-ACP => 12-methyl-trans-tetra-dec-2-enoyl-ACP + Water in the cytosol. 12-methyl-3-hydroxy-tetra-decanoyl-ACP hydro-lyase (EC 4.2.1.59), no gene assigned. MetaNetX MNXR27651.
- 12-methyl-trans-tetra-dec-2-enoyl-ACP + proton + Nicotinamide adenine dinucleotide - reduced => 12-methyl-tetra-decanoyl-ACP + Nicotinamide adenine dinucleotide in the cytosol. 12-methyl-trans-tetra-dec-2-enoyl-ACPNAD+ oxidoreductase (A-specific) (EC 1.3.1.9), no gene assigned. MetaNetX MNXR27711.
- 12-methyl-tetra-decanoyl-ACP + proton + Malonyl-[acyl-carrier protein] => 14-methyl-3-oxo-hexa-decanoyl-ACP + acyl carrier protein + Carbon dioxide in the cytosol. 12-methyl-tetra-decanoyl-ACPmalonyl-[acyl-carrier-protein] C-acyltransferase (decarboxylating) (EC 2.3.1.41), encoded by (SAG0307_RS114930 or SAG0307_RS111110) and SAG0307_RS114955. MetaNetX MNXR47559.
- 14-methyl-3-oxo-hexa-decanoyl-ACP + proton + Nicotinamide adenine dinucleotide phosphate - reduced <=> 14-methyl-3-hydroxy-hexa-decanoyl-ACP + Nicotinamide adenine dinucleotide phosphate in the cytosol. 14-methyl-3-oxo-hexa-decanoyl-ACPNADP+ oxidoreductase (EC 1.1.1.100), encoded by SAG0307_RS111075 or SAG0307_RS114935. MetaNetX MNXR27654.
- 14-methyl-3-hydroxy-hexa-decanoyl-ACP => 14-methyl-trans-hexa-dec-2-enoyl-ACP + Water in the cytosol. 14-methyl-3-hydroxy-hexa-decanoyl-ACP hydro-lyase (EC 4.2.1.59), no gene assigned. MetaNetX MNXR27655.
- 14-methyl-trans-hexa-dec-2-enoyl-ACP + proton + Nicotinamide adenine dinucleotide phosphate - reduced => 14-methyl-hexa-decanoyl-ACP + Nicotinamide adenine dinucleotide phosphate in the cytosol. 14mtpalm2eACP[c][e]:nad[c]P+ oxidoreductase (A-specific) (EC 1.3.1.10), no gene assigned. MetaNetX MNXR27656.
- 4-methyl-pentanoyl-ACP + proton + Malonyl-[acyl-carrier protein] => 6-methyl-3-oxo-heptanoyl-ACP + acyl carrier protein + Carbon dioxide in the cytosol. 4-methyl-pentanoyl-ACPmalonyl-[acyl-carrier-protein] C-acyltransferase (decarboxylating) (EC 2.3.1.41), encoded by (SAG0307_RS111110 or SAG0307_RS114930) and SAG0307_RS114955. MetaNetX MNXR47569.
- 6-methyl-3-oxo-heptanoyl-ACP + proton + Nicotinamide adenine dinucleotide phosphate - reduced <=> 6-methyl-3-hydroxy-heptanoyl-ACP + Nicotinamide adenine dinucleotide phosphate in the cytosol. 6-methyl-3-oxo-heptanoyl-ACPNADP+ oxidoreductase (EC 1.1.1.100), encoded by SAG0307_RS111075 or SAG0307_RS114935. MetaNetX MNXR27688.
- 6-methyl-heptanoyl-ACP + proton + Malonyl-[acyl-carrier protein] => 8-methyl-3-oxo-nonanoyl-ACP + acyl carrier protein + Carbon dioxide in the cytosol. 6-methyl-heptanoyl-ACPmalonyl-[acyl-carrier-protein] C-acyltransferase (decarboxylating) (EC 2.3.1.41), encoded by (SAG0307_RS111110 or SAG0307_RS114930) and SAG0307_RS114955. MetaNetX MNXR47570.
- 8-methyl-3-oxo-nonanoyl-ACP + proton + Nicotinamide adenine dinucleotide phosphate - reduced <=> 8-methyl-3-hydroxy-nonanoyl-ACP + Nicotinamide adenine dinucleotide phosphate in the cytosol. 8-methyl-3-oxo-nonanoyl-ACPNADP+ oxidoreductase (EC 1.1.1.100), encoded by SAG0307_RS111075 or SAG0307_RS114935. MetaNetX MNXR27692.
- 8-methyl-nonanoyl-ACP + proton + Malonyl-[acyl-carrier protein] => 10-methyl-3-oxo-undecanoyl-ACP + acyl carrier protein + Carbon dioxide in the cytosol. 8-methyl-nonanoyl-ACPmalonyl-[acyl-carrier-protein] C-acyltransferase (decarboxylating) (EC 2.3.1.41), encoded by SAG0307_RS114955 and (SAG0307_RS114930 or SAG0307_RS111110). MetaNetX MNXR47571.
- 10-methyl-3-oxo-undecanoyl-ACP + proton + Nicotinamide adenine dinucleotide phosphate - reduced <=> 10-methyl-3-hydroxy-undecanoyl-ACP + Nicotinamide adenine dinucleotide phosphate in the cytosol. 10-methyl-3-oxo-undecanoyl-ACPNADP+ oxidoreductase (EC 1.1.1.100), encoded by SAG0307_RS111075 or SAG0307_RS114935. MetaNetX MNXR27696.
- 2-Methylprop-2-enoyl-CoA + Water => (S)-3-Hydroxyisobutyryl-CoA in the cytosol. 3-hydroxyacyl-CoA dehydratase (3-hydroxyisobutyryl-CoA) (EC 4.2.1.17), encoded by WP_000667365.1. MetaNetX MNXR32870.
- 2-methylcrotonoyl-CoA(4-) + Water <=> (2S,3S)-3-hydroxy-2-methylbutanoyl-CoA(4-) in the cytosol. 2-Methylprop-2-enoyl-CoA (2-Methylbut-2-enoyl-CoA) (EC 4.2.1.17), encoded by WP_000667365.1. MetaNetX MNXR1873.
- (2S,3S)-3-hydroxy-2-methylbutanoyl-CoA(4-) + Nicotinamide adenine dinucleotide <=> 2-methylacetoacetyl-CoA(4-) + proton + Nicotinamide adenine dinucleotide - reduced in the cytosol. 3-hydroxyacyl-CoA dehydrogenase (2-Methylacetoacetyl-CoA) (EC 1.1.1.35), encoded by (SAG0307_RS115765 and unknown gene) or SAG0307_RS115765. MetaNetX MNXR2909.
- ATP + Coenzyme A + tetradecanoate (n-C14:0) => AMP + Diphosphate + Tetradecanoyl-CoA (n-C14:0CoA) in the cytosol. Fatty-Acid- Coenzyme A Ligase (Tetradecanoate) (EC 6.2.1.3), encoded by SAG0307_RS117765 or QOR44_RS02590 [WP_000894050.1].
- ATP + Coenzyme A + Hexadecanoate (n-C16:0) => AMP + Palmitoyl-CoA (n-C16:0CoA) + Diphosphate in the cytosol. C160 Fatty Acid Activation (EC 6.2.1.3), encoded by QOR44_RS02590 [WP_000894050.1] or SAG0307_RS117765.
- ATP + Coenzyme A + Hexadecenoate (n-C16:1) <=> AMP + Hexadecenoyl-CoA (n-C16:1CoA) + Diphosphate in the cytosol. Fatty-Acid- Coenzyme A Ligase (Hexadecenoate), encoded by QOR44_RS02590 [WP_000894050.1] or SAG0307_RS117765. MetaNetX MNXR99156.
- ATP + Coenzyme A + octadecanoate (n-C18:0) => AMP + Diphosphate + Stearoyl-CoA (n-C18:0CoA) in the cytosol. C180 Fatty Acid Activation (EC 6.2.1.3), encoded by SAG0307_RS117765 or QOR44_RS02590 [WP_000894050.1].
- ATP + Coenzyme A + octadecenoate (n-C18:1) => AMP + Octadecenoyl-CoA (n-C18:1CoA) + Diphosphate in the cytosol. C181 Fatty Acid Activation (EC 6.2.1.3), encoded by QOR44_RS02590 [WP_000894050.1] or SAG0307_RS117765.
- ATP + Coenzyme A + Fatty acid (Anteiso-C15:0) <=> fa4coa,Anteiso-C15:0 CoA Anteisopentadecanoyl-CoA + AMP + Diphosphate in the cytosol. fatty-acid--CoA ligase (ANTEISO15) (EC 6.2.1.3), encoded by SAG0307_RS117765 or QOR44_RS02590 [WP_000894050.1]. MetaNetX MNXR27602.
- ATP + Coenzyme A + Fatty acid (Anteiso-C17:0) <=> fa12coa,Anteiso-C17:0 CoA Anteisoheptadecanoyl-CoA + AMP + Diphosphate in the cytosol. fatty-acid--CoA ligase (ANTEISO17) (EC 6.2.1.3), encoded by QOR44_RS02590 [WP_000894050.1] or SAG0307_RS117765. MetaNetX MNXR27605.
- ATP + Coenzyme A + Fatty acid (Iso-C14:0) <=> AMP + fa1coa,Iso-C14:0 CoA Isotetradecanoyl-CoA + Diphosphate in the cytosol. fatty-acid--CoA ligase (ISO14) (EC 6.2.1.3), encoded by SAG0307_RS117765 or QOR44_RS02590 [WP_000894050.1]. MetaNetX MNXR27601.
- ATP + Coenzyme A + Fatty acid (Iso-C15:0) <=> AMP + fa3coa,Iso-C15:0 CoA Isopentadecanoyl-CoA + Diphosphate in the cytosol. fatty-acid--CoA ligase (ISO15) (EC 6.2.1.3), encoded by SAG0307_RS117765 or QOR44_RS02590 [WP_000894050.1]. MetaNetX MNXR27603.
- ATP + Coenzyme A + Fatty acid (iso-C16:0) <=> AMP + fa6coa,Iso-C16:0 CoA Isohexadecanoyl-CoA + Diphosphate in the cytosol. fatty-acid--CoA ligase (ISO16) (EC 6.2.1.3), encoded by QOR44_RS02590 [WP_000894050.1] or SAG0307_RS117765. MetaNetX MNXR27604.
- ATP + Coenzyme A + Fatty acid (Iso-C17:0) <=> AMP + fa11coa, Iso-C17:0 CoA Isoheptadecanoyl-CoA + Diphosphate in the cytosol. fatty-acid--CoA ligase (ISO17) (EC 6.2.1.3), encoded by SAG0307_RS117765 or QOR44_RS02590 [WP_000894050.1]. MetaNetX MNXR27606.
- Acetoacetyl-CoA + proton + Nicotinamide adenine dinucleotide - reduced <=> (S)-3-hydroxybutanoyl-CoA(4-) + Nicotinamide adenine dinucleotide in the cytosol. 3-hydroxyacyl-CoA dehydrogenase (acetoacetyl-CoA) (EC 1.1.1.35), encoded by (SAG0307_RS115765 and unknown gene) or SAG0307_RS115765. MetaNetX MNXR2899.
- (S)-3-hydroxybutanoyl-CoA(4-) <=> crotonoyl-CoA(4-) + Water in the cytosol. 3-hydroxyacyl-CoA dehydratase (3-hydroxybutanoyl-CoA) (EC 4.2.1.17), encoded by WP_000667365.1. MetaNetX MNXR1863.
- 3-Oxohexanoyl-CoA + proton + Nicotinamide adenine dinucleotide - reduced <=> (S)-3-Hydroxyhexanoyl-CoA + Nicotinamide adenine dinucleotide in the cytosol. 3-hydroxyacyl-CoA dehydrogenase (3-oxohexanoyl-CoA) (EC 1.1.1.35), encoded by (unknown gene and SAG0307_RS115765) or SAG0307_RS115765. MetaNetX MNXR2901.
- 3-Oxooctanoyl-CoA + proton + Nicotinamide adenine dinucleotide - reduced <=> (S)-3-Hydroxyoctanoyl-CoA + Nicotinamide adenine dinucleotide in the cytosol. 3-hydroxyacyl-CoA dehydrogenase (3-oxooctanoyl-CoA) (EC 1.1.1.35), encoded by (unknown gene and SAG0307_RS115765) or SAG0307_RS115765. MetaNetX MNXR2902.
- (S)-3-Hydroxyoctanoyl-CoA <=> Water + trans-Oct-2-enoyl-CoA in the cytosol. 3-hydroxyacyl-CoA dehydratase (3-hydroxyoctanoyl-CoA) (EC 4.2.1.17), encoded by WP_000667365.1. MetaNetX MNXR1867.
- 3-Oxodecanoyl-CoA + proton + Nicotinamide adenine dinucleotide - reduced <=> (S)-3-Hydroxydecanoyl-CoA + Nicotinamide adenine dinucleotide in the cytosol. 3-hydroxyacyl-CoA dehydrogenase (3-oxodecanoyl-CoA) (EC 1.1.1.35), encoded by (unknown gene and SAG0307_RS115765) or SAG0307_RS115765. MetaNetX MNXR2903.
- (S)-3-Hydroxydecanoyl-CoA <=> trans-Dec-2-enoyl-CoA + Water in the cytosol. 3-hydroxyacyl-CoA dehydratase (3-hydroxydecanoyl-CoA) (EC 4.2.1.17), encoded by WP_000667365.1. MetaNetX MNXR1868.
- 3-Oxododecanoyl-CoA + proton + Nicotinamide adenine dinucleotide - reduced <=> (S)-3-Hydroxydodecanoyl-CoA + Nicotinamide adenine dinucleotide in the cytosol. 3-hydroxyacyl-CoA dehydrogenase (3-oxododecanoyl-CoA) (EC 1.1.1.35), encoded by (SAG0307_RS115765 and unknown gene) or SAG0307_RS115765. MetaNetX MNXR2904.
- (S)-3-Hydroxydodecanoyl-CoA <=> trans-Dodec-2-enoyl-CoA + Water in the cytosol. 3-hydroxyacyl-CoA dehydratase (3-hydroxydodecanoyl-CoA) (EC 4.2.1.17), encoded by WP_000667365.1. MetaNetX MNXR1869.
- 3-Oxotetradecanoyl-CoA + proton + Nicotinamide adenine dinucleotide - reduced <=> (S)-3-Hydroxytetradecanoyl-CoA + Nicotinamide adenine dinucleotide in the cytosol. 3-hydroxyacyl-CoA dehydrogenase (3-oxotetradecanoyl-CoA) (EC 1.1.1.35), encoded by (unknown gene and SAG0307_RS115765) or SAG0307_RS115765. MetaNetX MNXR2905.
- (S)-3-Hydroxytetradecanoyl-CoA <=> Water + trans-Tetradec-2-enoyl-CoA in the cytosol. 3-hydroxyacyl-CoA dehydratase (3-hydroxytetradecanoyl-CoA) (EC 4.2.1.17), encoded by WP_000667365.1. MetaNetX MNXR1870.
- 3-oxopalmitoyl-CoA(4-) + proton + Nicotinamide adenine dinucleotide - reduced <=> (S)-3-Hydroxyhexadecanoyl-CoA + Nicotinamide adenine dinucleotide in the cytosol. 3-hydroxyacyl-CoA dehydrogenase (3-oxohexadecanoyl-CoA) (EC 1.1.1.35), encoded by (SAG0307_RS115765 and unknown gene) or SAG0307_RS115765. MetaNetX MNXR2906.
- (S)-3-Hydroxyhexadecanoyl-CoA <=> Water + trans-Hexadec-2-enoyl-CoA in the cytosol. 3-hydroxyacyl-CoA dehydratase (3-hydroxyhexadecanoyl-CoA) (EC 4.2.1.17), encoded by WP_000667365.1. MetaNetX MNXR1871.
- (3S)-3-Hydroxyadipyl-CoA + Nicotinamide adenine dinucleotide => proton + Nicotinamide adenine dinucleotide - reduced + 3-Oxoadipyl-CoA in the cytosol. 3-hydroxyadipyl-CoA dehydrogenase (NADH) (EC 1.1.1.35), encoded by (unknown gene and SAG0307_RS115765) or SAG0307_RS115765. MetaNetX MNXR60328.
- Acetyl-ACP + proton + Malonyl-[acyl-carrier protein] => acyl carrier protein + Acetoacetyl-ACP + Carbon dioxide in the cytosol. beta-ketoacyl-ACP synthase (EC 2.3.1.41), encoded by (SAG0307_RS114930 or SAG0307_RS111110) and SAG0307_RS114955. MetaNetX MNXR83172.
- Acetoacetyl-ACP + proton + Nicotinamide adenine dinucleotide phosphate - reduced <=> (3R)-3-Hydroxyacyl-[acyl-carrier protein] + Nicotinamide adenine dinucleotide phosphate in the cytosol. 3-oxoacyl-[acyl-carrier-protein] reductase (n-C4:0) (EC 1.1.1.100), encoded by SAG0307_RS114935 or SAG0307_RS111075. MetaNetX MNXR74285.
- (3R)-3-Hydroxyacyl-[acyl-carrier protein] => But-2-enoyl-[acyl-carrier protein] + Water in the cytosol. 3-hydroxyacyl-[acyl-carrier-protein] dehydratase (n-C4:0) (EC 4.2.1.59), no gene assigned. MetaNetX MNXR71008.
- But-2-enoyl-[acyl-carrier protein] + proton + Nicotinamide adenine dinucleotide - reduced => Butyryl-ACP (n-C4:0ACP) + Nicotinamide adenine dinucleotide in the cytosol. enoyl-[acyl-carrier-protein] reductase (NADH) (n-C4:0) (EC 1.3.1.9), no gene assigned.
- Butyryl-ACP (n-C4:0ACP) + proton + Malonyl-[acyl-carrier protein] => 3-Oxohexanoyl-[acyl-carrier protein] + acyl carrier protein + Carbon dioxide in the cytosol. 3-oxoacyl-[acyl-carrier-protein] synthase (n-C6:0) (EC 2.3.1.41), encoded by SAG0307_RS114955 and (SAG0307_RS114930 or SAG0307_RS111110). MetaNetX MNXR81385.
- 3-Oxohexanoyl-[acyl-carrier protein] + proton + Nicotinamide adenine dinucleotide phosphate - reduced <=> (R)-3-Hydroxyhexanoyl-[acyl-carrier protein] + Nicotinamide adenine dinucleotide phosphate in the cytosol. 3-oxoacyl-[acyl-carrier-protein] reductase (n-C6:0) (EC 1.1.1.100), encoded by SAG0307_RS111075 or SAG0307_RS114935. MetaNetX MNXR68190.
- (R)-3-Hydroxyhexanoyl-[acyl-carrier protein] => Water + trans-Hex-2-enoyl-[acyl-carrier protein] in the cytosol. 3-hydroxyacyl-[acyl-carrier-protein] dehydratase (n-C6:0) (EC 4.2.1.59), no gene assigned. MetaNetX MNXR68177.
- proton + Nicotinamide adenine dinucleotide - reduced + trans-Hex-2-enoyl-[acyl-carrier protein] => Hexanoyl-ACP (n-C6:0ACP) + Nicotinamide adenine dinucleotide in the cytosol. enoyl-[acyl-carrier-protein] reductase (NADH) (n-C6:0) (EC 1.3.1.9), no gene assigned. MetaNetX MNXR68780.
- proton + Hexanoyl-ACP (n-C6:0ACP) + Malonyl-[acyl-carrier protein] => 3-Oxooctanoyl-[acyl-carrier protein] + acyl carrier protein + Carbon dioxide in the cytosol. 3-oxoacyl-[acyl-carrier-protein] synthase (n-C8:0) (EC 2.3.1.41), encoded by SAG0307_RS114955 and (SAG0307_RS114930 or SAG0307_RS111110). MetaNetX MNXR81386.
- 3-Oxooctanoyl-[acyl-carrier protein] + proton + Nicotinamide adenine dinucleotide phosphate - reduced <=> (R)-3-Hydroxyoctanoyl-[acyl-carrier protein] + Nicotinamide adenine dinucleotide phosphate in the cytosol. 3-oxoacyl-[acyl-carrier-protein] reductase (n-C8:0) (EC 1.1.1.100), encoded by SAG0307_RS111075 or SAG0307_RS114935. MetaNetX MNXR68191.
- (R)-3-Hydroxyoctanoyl-[acyl-carrier protein] => Water + trans-Oct-2-enoyl-[acyl-carrier protein] in the cytosol. 3-hydroxyacyl-[acyl-carrier-protein] dehydratase (n-C8:0) (EC 4.2.1.59), no gene assigned. MetaNetX MNXR68178.
- proton + Nicotinamide adenine dinucleotide - reduced + trans-Oct-2-enoyl-[acyl-carrier protein] => Nicotinamide adenine dinucleotide + Octanoyl-ACP (n-C8:0ACP) in the cytosol. enoyl-[acyl-carrier-protein] reductase (NADH) (n-C8:0) (EC 1.3.1.9), no gene assigned. MetaNetX MNXR68782.
- proton + Malonyl-[acyl-carrier protein] + Octanoyl-ACP (n-C8:0ACP) => 3-Oxodecanoyl-[acyl-carrier protein] + acyl carrier protein + Carbon dioxide in the cytosol. 3-oxoacyl-[acyl-carrier-protein] synthase (n-C10:0) (EC 2.3.1.41), encoded by (SAG0307_RS114930 or SAG0307_RS111110) and SAG0307_RS114955. MetaNetX MNXR81380.
- 3-Oxodecanoyl-[acyl-carrier protein] + proton + Nicotinamide adenine dinucleotide phosphate - reduced <=> (R)-3-Hydroxydecanoyl-[acyl-carrier protein] + Nicotinamide adenine dinucleotide phosphate in the cytosol. 3-oxoacyl-[acyl-carrier-protein] reductase (n-C10:0) (EC 1.1.1.100), encoded by SAG0307_RS114935 or SAG0307_RS111075. MetaNetX MNXR68183.
- (R)-3-Hydroxydecanoyl-[acyl-carrier protein] => Water + trans-Dec-2-enoyl-[acyl-carrier protein] in the cytosol. 3-hydroxyacyl-[acyl-carrier-protein] dehydratase (n-C10:0) (EC 4.2.1.59), no gene assigned. MetaNetX MNXR68167.
- proton + Nicotinamide adenine dinucleotide - reduced + trans-Dec-2-enoyl-[acyl-carrier protein] => Decanoyl-ACP (n-C10:0ACP) + Nicotinamide adenine dinucleotide in the cytosol. enoyl-[acyl-carrier-protein] reductase (NADH) (n-C10:0) (EC 1.3.1.9), no gene assigned. MetaNetX MNXR68768.
- Decanoyl-ACP (n-C10:0ACP) + proton + Malonyl-[acyl-carrier protein] => 3-Oxododecanoyl-[acyl-carrier protein] + acyl carrier protein + Carbon dioxide in the cytosol. 3-oxoacyl-[acyl-carrier-protein] synthase (n-C12:0) (EC 2.3.1.41), encoded by (SAG0307_RS111110 or SAG0307_RS114930) and SAG0307_RS114955. MetaNetX MNXR81381.
- 3-Oxododecanoyl-[acyl-carrier protein] + proton + Nicotinamide adenine dinucleotide phosphate - reduced <=> (R)-3-Hydroxydodecanoyl-[acyl-carrier protein] + Nicotinamide adenine dinucleotide phosphate in the cytosol. 3-oxoacyl-[acyl-carrier-protein] reductase (n-C12:0) (EC 1.1.1.100), encoded by SAG0307_RS114935 or SAG0307_RS111075. MetaNetX MNXR68184.
- (R)-3-Hydroxydodecanoyl-[acyl-carrier protein] => Water + trans-Dodec-2-enoyl-[acyl-carrier protein] in the cytosol. 3-hydroxyacyl-[acyl-carrier-protein] dehydratase (n-C12:0) (EC 4.2.1.59), no gene assigned. MetaNetX MNXR68168.
- proton + Nicotinamide adenine dinucleotide - reduced + trans-Dodec-2-enoyl-[acyl-carrier protein] => Dodecanoyl-ACP (n-C12:0ACP) + Nicotinamide adenine dinucleotide in the cytosol. enoyl-[acyl-carrier-protein] reductase (NADH) (n-C12:0) (EC 1.3.1.9), no gene assigned. MetaNetX MNXR68770.
- Dodecanoyl-ACP (n-C12:0ACP) + proton + Malonyl-[acyl-carrier protein] => 3-Oxotetradecanoyl-[acyl-carrier protein] + acyl carrier protein + Carbon dioxide in the cytosol. 3-oxoacyl-[acyl-carrier-protein] synthase (n-C14:0) (EC 2.3.1.41), encoded by (SAG0307_RS114930 or SAG0307_RS111110) and SAG0307_RS114955. MetaNetX MNXR81382.
- 3-Oxotetradecanoyl-[acyl-carrier protein] + proton + Nicotinamide adenine dinucleotide phosphate - reduced <=> (R)-3-Hydroxytetradecanoyl-[acyl-carrier protein] + Nicotinamide adenine dinucleotide phosphate in the cytosol. 3-oxoacyl-[acyl-carrier-protein] reductase (n-C14:0) (EC 1.1.1.100), encoded by SAG0307_RS114935 or SAG0307_RS111075. MetaNetX MNXR68185.
- (R)-3-Hydroxytetradecanoyl-[acyl-carrier protein] => Water + trans-Tetradec-2-enoyl-[acyl-carrier protein] in the cytosol. 3-hydroxyacyl-[acyl-carrier-protein] dehydratase (n-C14:0) (EC 4.2.1.59), no gene assigned. MetaNetX MNXR68170.
- proton + Nicotinamide adenine dinucleotide - reduced + trans-Tetradec-2-enoyl-[acyl-carrier protein] => Myristoyl-ACP (n-C14:0ACP) + Nicotinamide adenine dinucleotide in the cytosol. enoyl-[acyl-carrier-protein] reductase (NADH) (n-C14:0) (EC 1.3.1.9), no gene assigned. MetaNetX MNXR68773.
- proton + Malonyl-[acyl-carrier protein] + Myristoyl-ACP (n-C14:0ACP) => 3-Oxohexadecanoyl-[acyl-carrier protein] + acyl carrier protein + Carbon dioxide in the cytosol. 3-oxoacyl-[acyl-carrier-protein] synthase (n-C16:0) (EC 2.3.1.41), encoded by SAG0307_RS114955 and (SAG0307_RS111110 or SAG0307_RS114930). MetaNetX MNXR81383.
- 3-Oxohexadecanoyl-[acyl-carrier protein] + proton + Nicotinamide adenine dinucleotide phosphate - reduced <=> R-3-hydroxypalmitoyl-[acyl-carrier protein] + Nicotinamide adenine dinucleotide phosphate in the cytosol. 3-oxoacyl-[acyl-carrier-protein] reductase (n-C16:0) (EC 1.1.1.100), encoded by SAG0307_RS114935 or SAG0307_RS111075. MetaNetX MNXR68186.
- R-3-hydroxypalmitoyl-[acyl-carrier protein] => Water + trans-Hexadec-2-enoyl-[acyl-carrier protein] in the cytosol. 3-hydroxyacyl-[acyl-carrier-protein] dehydratase (n-C16:0) (EC 4.2.1.59), no gene assigned. MetaNetX MNXR68172.
- proton + Nicotinamide adenine dinucleotide - reduced + trans-Hexadec-2-enoyl-[acyl-carrier protein] => Nicotinamide adenine dinucleotide + Palmitoyl-ACP (n-C16:0ACP) in the cytosol. enoyl-[acyl-carrier-protein] reductase (NADH) (n-C16:0) (EC 1.3.1.9), no gene assigned. MetaNetX MNXR74372.
- proton + Malonyl-[acyl-carrier protein] + Palmitoyl-ACP (n-C16:0ACP) => 3-Oxooctadecanoyl-[acyl-carrier protein] + acyl carrier protein + Carbon dioxide in the cytosol. 3-oxoacyl-[acyl-carrier-protein] synthase (n-C18:0) (EC 2.3.1.41), encoded by SAG0307_RS114955 and (SAG0307_RS111110 or SAG0307_RS114930). MetaNetX MNXR79893.
- 3-Oxooctadecanoyl-[acyl-carrier protein] + proton + Nicotinamide adenine dinucleotide phosphate - reduced <=> (R)-3-Hydroxyoctadecanoyl-[acyl-carrier protein] + Nicotinamide adenine dinucleotide phosphate in the cytosol. 3-oxoacyl-[acyl-carrier-protein] reductase (n-C18:0) (EC 1.1.1.100), encoded by SAG0307_RS114935 or SAG0307_RS111075. MetaNetX MNXR27735.
- (R)-3-Hydroxyoctadecanoyl-[acyl-carrier protein] => Water + trans-octadec-2-enoyl-[acyl-carrier protein] in the cytosol. 3-hydroxyacyl-[acyl-carrier-protein] dehydratase (n-C18:0) (EC 4.2.1.59), no gene assigned. MetaNetX MNXR27736.
- proton + Nicotinamide adenine dinucleotide - reduced + trans-octadec-2-enoyl-[acyl-carrier protein] => Nicotinamide adenine dinucleotide + Octadecanoyl-ACP (n-C18:0ACP) in the cytosol. enoyl-[acyl-carrier-protein] reductase (NADH) (n-C18:0) (EC 1.3.1.9), no gene assigned. MetaNetX MNXR27738.

Genes: SAG0307_RS114935, SAG0307_RS111075, SAG0307_RS114930, SAG0307_RS111110, SAG0307_RS114955, WP_000667365.1, SAG0307_RS117765, QOR44_RS02590, SAG0307_RS115765